Cardiolipin Biosynthesis CL(22:6(4Z,7Z,10Z,13Z,16Z,19Z)/14:0/16:0/16:0) (SMP0229952)

Organism: Homo sapiens
Category: Metabolite Pathway / Metabolic

Summary:
Cardiolipin (CL) is an important component of the inner mitochondrial membrane where it constitutes about 20% of the total lipid composition. It is essential for the optimal function of numerous enzymes that are involved in mitochondrial energy metabolism (Wikipedia). Cardiolipin biosynthesis occurs mainly in the mitochondria, but there also exists an alternative synthesis route for CDP-diacylglycerol that takes place in the endoplasmic reticulum. This second route may supplement this pathway. All membrane-localized enzymes are coloured dark green in the image. First, dihydroxyacetone phosphate (or glycerone phosphate) from glycolysis is used by the cytosolic enzyme glycerol-3-phosphate dehydrogenase [NAD(+)] to synthesize sn-glycerol 3-phosphate. Second, the mitochondrial outer membrane enzyme glycerol-3-phosphate acyltransferase esterifies an acyl-group to the sn-1 position of sn-glycerol 3-phosphate to form 1-acyl-sn-glycerol 3-phosphate (lysophosphatidic acid or LPA). Third, the enzyme 1-acyl-sn-glycerol-3-phosphate acyltransferase converts LPA into phosphatidic acid (PA or 1,2-diacyl-sn-glycerol 3-phosphate) by esterifying an acyl-group to the sn-2 position of the glycerol backbone. PA is then transferred to the inner mitochondrial membrane to continue cardiolipin synthesis. Fourth, magnesium-dependent phosphatidate cytidylyltransferase catalyzes the conversion of PA into CDP-diacylglycerol. Fifth, CDP-diacylglycerol--glycerol-3-phosphate 3-phosphatidyltransferase synthesizes phosphatidylglycerophosphate (PGP). Sixth, phosphatidylglycerophosphatase and protein-tyrosine phosphatase dephosphorylates PGP to form phosphatidylglycerol (PG). Last, cardiolipin synthase catalyzes the synthesis of cardiolipin by transferring a phosphatidyl group from a second CDP-diacylglycerol to PG. It requires a divalent metal cation cofactor.

Reactions among these elements:
1. Dihydroxyacetone phosphate + NADH => Glycerol 3-phosphate + NAD; enzyme: Glycerol-3-phosphate dehydrogenase [NAD(+)], cytoplasmic (GPD1)
2. Docosahexaenoyl-CoA + Glycerol 3-phosphate => Coenzyme A + LysoPA(22:6(4Z,7Z,10Z,13Z,16Z,19Z)/0:0); enzyme: Glycerol-3-phosphate acyltransferase (GPAM)

Proteins:
Glycerol-3-phosphate dehydrogenase [NAD(+)], cytoplasmic (GPD1, P21695); 1-Acyl-sn-glycerol-3-phosphate acyltransferase epsilon (AGPAT5, Q9NUQ2); Phosphatidate cytidylyltransferase 2 (CDS2, O95674); CDP-diacylglycerol--glycerol-3-phosphate 3-phosphatidyltransferase, mitochondrial (PGS1, Q32NB8); Phosphatidylglycerophosphatase and protein-tyrosine phosphatase 1 (PTPMT1, Q8WUK0); Cardiolipin synthase (CRLS1, Q9UJA2); Glycerol-3-phosphate acyltransferase

Genes in the diagram:
GPAM

Metabolites:
CDP-DG(16:0/16:0); Coenzyme A; Cytidine monophosphate; Cytidine triphosphate; Dihydroxyacetone phosphate; Docosahexaenoyl-CoA; Glycerol 3-phosphate; Hydrogen Ion; LysoPA(22:6(4Z,7Z,10Z,13Z,16Z,19Z)/0:0); NAD; NADH; PA(22:6(4Z,7Z,10Z,13Z,16Z,19Z)/14:0); PG(16:0/16:0); Phosphate; Pyrophosphate; Tetradecanoyl-CoA ; Water

References:
PMID 16678169, PMID 21173190, PMID 22409430, PMID 18238778, PMID 16460752, PMID 24549054, PMID 7772607, PMID 14702039, PMID 17974005